SRR9220004.asm1 (Gibbons-Lab/2021_microbiome_course_data): Central Metabolism
Organism: an organism or community that the file does not name
3 reactions and 3 genes.
The model file names no subsystems; reactions are grouped by the subsystem or pathway that their identifiers have in BiGG, VMH, KEGG or MetaCyc, so a group may be only a fragment of its pathway.

1. 1,3-propanediol dehydrogenase, EC 1.1.1.202
   3-Hydroxypropanal + H+ + Nicotinamide adenine dinucleotide - reduced <-> 1,3-Propanediol + Nicotinamide adenine dinucleotide  (cytosol)
   Genes: k141_10_69
   Rhea 23188, 23189; KEGG R03119; MetaNetX MNXR94691

2. Fumarate reductase / succinate dehydrogenase (irreversible) (periplasmic, membrane potential dissipating)
   2 H+ [periplasm] + Menaquinone 8 [cytosol] + Succinate [cytosol] -> Fumarate [cytosol] + 2 H+ [cytosol] + Menaquinol 8 [cytosol]
   Genes: k141_38_36
   MetaNetX MNXR99638

3. Pyruvate,phosphate dikinase., EC 2.7.9.1
   ATP + Phosphate + Pyruvate -> AMP + H+ + Phosphoenolpyruvate + Diphosphate  (cytosol)
   Genes: k141_18_228
   Rhea 10756, 10757; KEGG R00206; MetaNetX MNXR103107

Genes: k141_10_69, k141_38_36, k141_18_228